A KEGG organism pathway
Organism: Candidatus Bipolaricaulis sibiricus (Prokaryotes > Bacteria > Bacteria incertae sedis > Bipolaricaulis)
Derived from the reference map by orthology, which does not show that the pathway is active here.

## Reaction sequence 1
Step 1: GTP <=> 2,5-Diamino-6-(5-phospho-D-ribosylamino)pyrimidin-4(3H)-one. GTP + 4 H2O <=> Formate + 2,5-Diamino-6-(5-phospho-D-ribosylamino)pyrimidin-4(3H)-one + 2 Orthophosphate (R00425, EC 3.5.4.25). Catalysed by 3,4-dihydroxy 2-butanone 4-phosphate synthase / GTP cyclohydrolase II: BIP78_1654.
Step 2: 2,5-Diamino-6-(5-phospho-D-ribosylamino)pyrimidin-4(3H)-one <=> 5-Amino-6-(5'-phosphoribosylamino)uracil. 2,5-Diamino-6-(5-phospho-D-ribosylamino)pyrimidin-4(3H)-one + H2O <=> 5-Amino-6-(5'-phosphoribosylamino)uracil + Ammonia (R03459, EC 3.5.4.26). Catalysed by diaminohydroxyphosphoribosylaminopyrimidine deaminase / 5-amino-6-(5-phosphoribosylamino)uracil reductase: BIP78_1585.
Step 3: 5-Amino-6-(5'-phosphoribosylamino)uracil <=> 5-Amino-6-(5'-phospho-D-ribitylamino)uracil. 5-Amino-6-(5'-phospho-D-ribitylamino)uracil + NADP+ <=> 5-Amino-6-(5'-phosphoribosylamino)uracil + NADPH + H+ (R03458, EC 1.1.1.193). Catalysed by diaminohydroxyphosphoribosylaminopyrimidine deaminase / 5-amino-6-(5-phosphoribosylamino)uracil reductase: BIP78_1585.
Step 4: 5-Amino-6-(5'-phospho-D-ribitylamino)uracil <=> 5-Amino-6-(1-D-ribitylamino)uracil. 5-Amino-6-(5'-phospho-D-ribitylamino)uracil + H2O <=> 5-Amino-6-(1-D-ribitylamino)uracil + Orthophosphate (R07280, EC 3.1.3.104). Catalysed by FMN hydrolase / 5-amino-6-(5-phospho-D-ribitylamino)uracil phosphatase: BIP78_0102.
Step 5: New starting compound: D-Ribulose 5-phosphate <=> L-3,4-Dihydroxybutan-2-one 4-phosphate. D-Ribulose 5-phosphate <=> L-3,4-Dihydroxybutan-2-one 4-phosphate + Formate (R07281, EC 4.1.99.12). Catalysed by 3,4-dihydroxy 2-butanone 4-phosphate synthase / GTP cyclohydrolase II: BIP78_1654.
Step 6: 5-Amino-6-(1-D-ribitylamino)uracil + L-3,4-Dihydroxybutan-2-one 4-phosphate <=> 6,7-Dimethyl-8-(D-ribityl)lumazine. 5-Amino-6-(1-D-ribitylamino)uracil + L-3,4-Dihydroxybutan-2-one 4-phosphate <=> 6,7-Dimethyl-8-(D-ribityl)lumazine + 2 H2O + Orthophosphate (R04457, EC 2.5.1.78). Catalysed by 6,7-dimethyl-8-ribityllumazine synthase: BIP78_1656.
Step 7: 6,7-Dimethyl-8-(D-ribityl)lumazine <=> Riboflavin. 2 6,7-Dimethyl-8-(D-ribityl)lumazine <=> Riboflavin + 5-Amino-6-(1-D-ribitylamino)uracil (R00066, EC 2.5.1.9). Catalysed by riboflavin synthase: BIP78_1653.
Step 8: Riboflavin <=> FMN. ATP + Riboflavin <=> ADP + FMN (R00549, EC 2.7.1.26). Catalysed by riboflavin kinase / FMN adenylyltransferase: BIP78_1364.
Step 9: FMN <=> FAD. ATP + FMN <=> Diphosphate + FAD (R00161, EC 2.7.7.2). Catalysed by riboflavin kinase / FMN adenylyltransferase: BIP78_1364.

## Reaction sequence 2
Step 1: L-Serine <=> O-Acetyl-L-serine. L-Serine + Acetyl-CoA <=> O-Acetyl-L-serine + CoA (R00586, EC 2.3.1.30). Catalysed by serine O-acetyltransferase: BIP78_1384.
Step 2: O-Acetyl-L-serine + Hydrogen sulfide <=> L-Cysteine. O-Acetyl-L-serine + Hydrogen sulfide <=> L-Cysteine + Acetate (R00897, EC 2.5.1.47). Catalysed by cysteine synthase: BIP78_0903, BIP78_1385.

## Reaction sequence 3 (genes listed for only part of it)
Step 1: D-Glyceraldehyde 3-phosphate + Pyruvate <=> 1-Deoxy-D-xylulose 5-phosphate. Reaction R05636. No gene is listed for this step.
Step 2: 1-Deoxy-D-xylulose 5-phosphate <=> 2-C-Methyl-D-erythritol 4-phosphate. 2-C-Methyl-D-erythritol 4-phosphate + NADP+ <=> 1-Deoxy-D-xylulose 5-phosphate + NADPH + H+ (R05688, EC 1.1.1.267). Catalysed by 1-deoxy-D-xylulose-5-phosphate reductoisomerase: BIP78_1146.
Step 3: 2-C-Methyl-D-erythritol 4-phosphate <=> 4-(Cytidine 5'-diphospho)-2-C-methyl-D-erythritol. Reaction R05633. No gene is listed for this step.
Step 4: 4-(Cytidine 5'-diphospho)-2-C-methyl-D-erythritol <=> 2-Phospho-4-(cytidine 5'-diphospho)-2-C-methyl-D-erythritol. 4-(Cytidine 5'-diphospho)-2-C-methyl-D-erythritol + ATP <=> 2-Phospho-4-(cytidine 5'-diphospho)-2-C-methyl-D-erythritol + ADP (R05634, EC 2.7.1.148). Catalysed by 4-diphosphocytidyl-2-C-methyl-D-erythritol kinase: BIP78_0614.
Step 5: 2-Phospho-4-(cytidine 5'-diphospho)-2-C-methyl-D-erythritol <=> 2-C-Methyl-D-erythritol 2,4-cyclodiphosphate. 2-Phospho-4-(cytidine 5'-diphospho)-2-C-methyl-D-erythritol <=> 2-C-Methyl-D-erythritol 2,4-cyclodiphosphate + CMP (R05637, EC 4.6.1.12). Catalysed by 2-C-methyl-D-erythritol 2,4-cyclodiphosphate synthase: BIP78_1242.
Step 6: 2-C-Methyl-D-erythritol 2,4-cyclodiphosphate <=> 1-Hydroxy-2-methyl-2-butenyl 4-diphosphate. 2-C-Methyl-D-erythritol 2,4-cyclodiphosphate + 2 Reduced ferredoxin <=> 1-Hydroxy-2-methyl-2-butenyl 4-diphosphate + H2O + 2 Oxidized ferredoxin (R08689, EC 1.17.7.1). Catalysed by (E)-4-hydroxy-3-methylbut-2-enyl-diphosphate synthase: BIP78_1403. Alternatively: 1-Hydroxy-2-methyl-2-butenyl 4-diphosphate + H2O + Oxidized flavodoxin <=> 2-C-Methyl-D-erythritol 2,4-cyclodiphosphate + Reduced flavodoxin (R10859, EC 1.17.7.3). Catalysed by (E)-4-hydroxy-3-methylbut-2-enyl-diphosphate synthase: BIP78_1403.
Step 7: 1-Hydroxy-2-methyl-2-butenyl 4-diphosphate <=> Isopentenyl diphosphate. 1-Hydroxy-2-methyl-2-butenyl 4-diphosphate + 2 Reduced ferredoxin + 2 H+ <=> Isopentenyl diphosphate + 2 Oxidized ferredoxin + H2O (R05884, EC 1.17.7.4). Catalysed by 4-hydroxy-3-methylbut-2-en-1-yl diphosphate reductase: BIP78_1401.
Step 8: Isopentenyl diphosphate <=> Dimethylallyl diphosphate. Reaction R01123. No gene is listed for this step.

## Reaction sequence 4
Step 1: Dimethylallyl diphosphate + Isopentenyl diphosphate <=> Geranyl diphosphate. Dimethylallyl diphosphate + Isopentenyl diphosphate <=> Diphosphate + Geranyl diphosphate (R01658, EC 2.5.1.1). Catalysed by geranylgeranyl diphosphate synthase, type I: BIP78_1406.
Step 2: Geranyl diphosphate + Isopentenyl diphosphate <=> trans,trans-Farnesyl diphosphate. Geranyl diphosphate + Isopentenyl diphosphate <=> Diphosphate + trans,trans-Farnesyl diphosphate (R02003, EC 2.5.1.10). Catalysed by geranylgeranyl diphosphate synthase, type I: BIP78_1406.
Step 3: trans,trans-Farnesyl diphosphate + Isopentenyl diphosphate <=> Geranylgeranyl diphosphate. trans,trans-Farnesyl diphosphate + Isopentenyl diphosphate <=> Diphosphate + Geranylgeranyl diphosphate (R02061, EC 2.5.1.29). Catalysed by geranylgeranyl diphosphate synthase, type I: BIP78_1406.

## Reaction sequence 5 (genes listed for only part of it)
Step 1: D-Glucose 1-phosphate <=> ADP-glucose. ATP + D-Glucose 1-phosphate <=> Diphosphate + ADP-glucose (R00948, EC 2.7.7.27). Catalysed by glucose-1-phosphate adenylyltransferase: BIP78_0945.
Step 2: ADP-glucose <=> Amylose. ADP-glucose + Amylose <=> ADP + Amylose (R02421, EC 2.4.1.21). Catalysed by starch synthase: BIP78_1217.
Step 3: Amylose <=> Starch (R02110, EC 2.4.1.18). Catalysed by 1,4-alpha-glucan branching enzyme: BIP78_1012.
Step 4: Starch <=> Maltodextrin. Reaction R11261. No gene is listed for this step.
Step 5: Maltodextrin <=> 1-alpha-D-[(1->4)-alpha-D-Glucosyl](n-1)-alpha-D-glucopyranoside. Reaction R01824. No gene is listed for this step.
Step 6: 1-alpha-D-[(1->4)-alpha-D-Glucosyl](n-1)-alpha-D-glucopyranoside <=> alpha,alpha-Trehalose. Reaction R11256. No gene is listed for this step.

## Reaction sequence 6 (genes listed for only part of it)
Step 1: Ammonia <=> L-Glutamine. ATP + L-Glutamate + Ammonia <=> ADP + Orthophosphate + L-Glutamine (R00253, EC 6.3.1.2). Catalysed by glutamine synthetase: BIP78_0293.
Step 2: L-Glutamine <=> Carbamoyl phosphate. Reaction R00575. No gene is listed for this step.
Step 3: Carbamoyl phosphate <=> L-Citrulline. Carbamoyl phosphate + L-Ornithine <=> Orthophosphate + L-Citrulline (R01398, EC 2.1.3.3). Catalysed by ornithine carbamoyltransferase: BIP78_0877, BIP78_0907.
Step 4: L-Citrulline <=> N-(L-Arginino)succinate. Reaction R01954. No gene is listed for this step.
Step 5: N-(L-Arginino)succinate <=> L-Arginine. N-(L-Arginino)succinate <=> Fumarate + L-Arginine (R01086, EC 4.3.2.1). Catalysed by argininosuccinate lyase: BIP78_1188.
Step 6: L-Arginine <=> CO2 + Ammonia. Reaction R13308. No gene is listed for this step.

## Further reactions
* Acetyl-CoA <=> Acetoacetyl-CoA. 2 Acetyl-CoA <=> CoA + Acetoacetyl-CoA (R00238, EC 2.3.1.9). Catalysed by acetyl-CoA C-acetyltransferase: BIP78_0843.
* (1R,6R)-6-Hydroxy-2-succinylcyclohexa-2,4-diene-1-carboxylate <=> 2-Succinylbenzoate. 2-Succinylbenzoate + H2O <=> (1R,6R)-6-Hydroxy-2-succinylcyclohexa-2,4-diene-1-carboxylate (R04031, EC 4.2.1.113). Catalysed by o-succinylbenzoate synthase: BIP78_0623.
* L-Glutamate <=> L-Glutamyl-tRNA(Glu). tRNA(Glu) + L-Glutamate + ATP <=> L-Glutamyl-tRNA(Glu) + Diphosphate + AMP (R05578, EC 6.1.1.17). Catalysed by glutamyl-tRNA synthetase: BIP78_0880.
* 2-Phosphoglycolate <=> Glycolate. 2-Phosphoglycolate + H2O <=> Glycolate + Orthophosphate (R01334, EC 3.1.3.18). Catalysed by phosphoglycolate phosphatase: BIP78_1121.
* Glyoxylate + L-Glutamate <=> 2-Oxoglutarate + Glycine. Glycine + 2-Oxoglutarate <=> Glyoxylate + L-Glutamate (R00372, EC 2.6.1.-). Catalysed by 2-aminoadipate transaminase: BIP78_0083.
* Glycine <=> L-Serine. 5,10-Methylenetetrahydrofolate + Glycine + H2O <=> Tetrahydrofolate + L-Serine (R00945, EC 2.1.2.1). Catalysed by glycine hydroxymethyltransferase: BIP78_1041.
* Hydroxypyruvate <=> D-Glycerate. D-Glycerate + NAD+ <=> Hydroxypyruvate + NADH + H+ (R01388, EC 1.1.1.26). Catalysed by glyoxylate reductase: BIP78_0875.
* Glycine <=> Ammonia. Glycine + Tetrahydrofolate + NAD+ <=> 5,10-Methylenetetrahydrofolate + Ammonia + CO2 + NADH + H+ (R01221, EC 1.4.1.27). Catalysed by glycine cleavage system P protein (glycine dehydrogenase) subunit 1: BIP78_0515; glycine cleavage system P protein (glycine dehydrogenase) subunit 2: BIP78_0514; dihydrolipoyl dehydrogenase: BIP78_1474; glycine cleavage system H protein: BIP78_0516.
* D-Fructose 6-phosphate <=> D-Mannose 6-phosphate. D-Mannose 6-phosphate <=> D-Fructose 6-phosphate (R00772, EC 5.3.1.8). Catalysed by glucose/mannose-6-phosphate isomerase: BIP78_1524.
* Anthraniloyl-CoA <=> 2-Methylquinolin-4-ol. Anthraniloyl-CoA + 2 Malonyl-CoA <=> 2-Methylquinolin-4-ol + 3 CO2 + 3 CoA (R12049, EC 2.3.1.-). Catalysed by acyl carrier protein: BIP78_1048.
* Indoleglycerol phosphate <=> Indole. Indoleglycerol phosphate <=> Indole + D-Glyceraldehyde 3-phosphate (R02340, EC 4.2.1.20). Catalysed by tryptophan synthase beta chain: BIP78_0054.
* L-Methionine <=> S-Adenosyl-L-methionine. Orthophosphate + Diphosphate + S-Adenosyl-L-methionine <=> ATP + L-Methionine + H2O (R00177, EC 2.5.1.6). Catalysed by S-adenosylmethionine synthetase: BIP78_0706.
* Citrate <=> cis-Aconitate. Citrate <=> cis-Aconitate + H2O (R01325, EC 4.2.1.3). Catalysed by aconitate hydratase A / 2-methylisocitrate dehydratase: BIP78_1174.
* cis-Aconitate <=> Isocitrate. Isocitrate <=> cis-Aconitate + H2O (R01900, EC 4.2.1.3). Catalysed by aconitate hydratase A / 2-methylisocitrate dehydratase: BIP78_1174.
* Indoleglycerol phosphate <=> L-Tryptophan. L-Serine + Indoleglycerol phosphate <=> L-Tryptophan + D-Glyceraldehyde 3-phosphate + H2O (R02722, EC 4.2.1.20). Catalysed by tryptophan synthase beta chain: BIP78_0054.
* 3-Methyl-2-oxobutanoic acid <=> 2-Dehydropantoate. 5,10-Methylenetetrahydrofolate + 3-Methyl-2-oxobutanoic acid + H2O <=> Tetrahydrofolate + 2-Dehydropantoate (R01226, EC 2.1.2.11). Catalysed by 3-methyl-2-oxobutanoate hydroxymethyltransferase: BIP78_0314.
* O-Phospho-L-homoserine <=> L-Threonine. O-Phospho-L-homoserine + H2O <=> L-Threonine + Orthophosphate (R01466, EC 4.2.3.1). Catalysed by threonine synthase: BIP78_0381, BIP78_0543, BIP78_1228, BIP78_1231.
* D-Glucose 1-phosphate <=> dTDP-glucose. dTTP + D-Glucose 1-phosphate <=> Diphosphate + dTDP-glucose (R02328, EC 2.7.7.24). Catalysed by glucose-1-phosphate thymidylyltransferase: BIP78_0599.
* Phenylpyruvate <=> L-Phenylalanine. L-Phenylalanine + 2-Oxoglutarate <=> Phenylpyruvate + L-Glutamate (R00694, EC 2.6.1.1). Catalysed by aspartate aminotransferase: BIP78_0487.
* trans,trans-Farnesyl diphosphate <=> di-trans,poly-cis-Undecaprenyl diphosphate. trans,trans-Farnesyl diphosphate + 8 Isopentenyl diphosphate <=> di-trans,poly-cis-Undecaprenyl diphosphate + 8 Diphosphate (R06447, EC 2.5.1.31). Catalysed by undecaprenyl diphosphate synthase: BIP78_0709.
* Acetyl-CoA + Oxaloacetate <=> Citrate. ATP + Citrate + CoA <=> ADP + Orthophosphate + Acetyl-CoA + Oxaloacetate (R00352, EC 2.3.3.8). Catalysed by ATP-citrate lyase alpha-subunit: BIP78_1178; ATP-citrate lyase beta-subunit: BIP78_1177.
* Acetate <=> Acetyl-CoA. ATP + Acetate + CoA <=> AMP + Diphosphate + Acetyl-CoA (R00235, EC 6.2.1.1). Catalysed by acetyl-CoA synthetase: BIP78_0223, BIP78_1545.
* Malonyl-CoA <=> Dodecanoyl-[acyl-carrier protein]. Malonyl-CoA + Acetyl-CoA <=> Dodecanoyl-[acyl-carrier protein] (R11671). Catalysed by 3-oxoacyl-[acyl-carrier protein] reductase: BIP78_0840.
* L-Aspartate <=> Oxaloacetate. L-Aspartate + 2-Oxoglutarate <=> Oxaloacetate + L-Glutamate (R00355, EC 2.6.1.1). Catalysed by aspartate aminotransferase: BIP78_0487.
* Oxaloacetate <=> Phosphoenolpyruvate. ATP + Oxaloacetate <=> ADP + Phosphoenolpyruvate + CO2 (R00341, EC 4.1.1.49). Catalysed by phosphoenolpyruvate carboxykinase (ATP): BIP78_1463.
* 2,3-Bis-(O-geranylgeranyl)-sn-glycerol 1-phosphate <=> 2,3-Bis-(O-phytanyl)-sn-glycerol 1-phosphate. 2,3-Bis-(O-phytanyl)-sn-glycerol 1-phosphate + 8 NAD+ <=> 2,3-Bis-(O-geranylgeranyl)-sn-glycerol 1-phosphate + 8 NADH + 8 H+ (R10325, EC 1.3.1.101). Catalysed by digeranylgeranylglycerophospholipid reductase: BIP78_0559.
* 2,3-Bis-(O-geranylgeranyl)-sn-glycerol 1-phosphate <=> 2,3-Bis-(O-phytanyl)-sn-glycerol 1-phosphate. 2,3-Bis-(O-phytanyl)-sn-glycerol 1-phosphate + 8 NADP+ <=> 2,3-Bis-(O-geranylgeranyl)-sn-glycerol 1-phosphate + 8 NADPH + 8 H+ (R10326, EC 1.3.1.101). Catalysed by digeranylgeranylglycerophospholipid reductase: BIP78_0559.
* 2,3-Bis-(O-geranylgeranyl)-sn-glycerol 1-phosphate <=> 2,3-Bis-(O-phytanyl)-sn-glycerol 1-phosphate. 2,3-Bis-(O-phytanyl)-sn-glycerol 1-phosphate + Acceptor <=> 2,3-Bis-(O-geranylgeranyl)-sn-glycerol 1-phosphate + Reduced acceptor (R10331, EC 1.3.7.11). Catalysed by digeranylgeranylglycerophospholipid reductase: BIP78_0559.
* Pyruvate <=> Phosphoenolpyruvate. ATP + Pyruvate <=> ADP + Phosphoenolpyruvate (R00200, EC 2.7.1.40). Catalysed by pyruvate kinase: BIP78_0079.
* Pyruvate <=> Acetyl-CoA. Pyruvate + CoA + NAD+ <=> Acetyl-CoA + CO2 + NADH + H+ (R00209, EC 1.2.1.104). Catalysed by dihydrolipoyl dehydrogenase: BIP78_1474.
* Pyruvate <=> Acetyl-CoA. 2 Reduced ferredoxin + Acetyl-CoA + CO2 + 2 H+ <=> 2 Oxidized ferredoxin + Pyruvate + CoA (R01196, EC 1.2.7.1, 1.2.7.11). Catalysed by pyruvate ferredoxin oxidoreductase alpha subunit: BIP78_1391; pyruvate ferredoxin oxidoreductase beta subunit: BIP78_1390; pyruvate ferredoxin oxidoreductase delta subunit: BIP78_1392; 2-oxoglutarate/2-oxoacid ferredoxin oxidoreductase subunit alpha: BIP78_0143, BIP78_0190, BIP78_1132, BIP78_1369; 2-oxoglutarate/2-oxoacid ferredoxin oxidoreductase subunit beta: BIP78_0141, BIP78_0191, BIP78_1131, BIP78_1370.
* L-Tyrosine <=> 3-(4-Hydroxyphenyl)pyruvate. L-Tyrosine + 2-Oxoglutarate <=> 3-(4-Hydroxyphenyl)pyruvate + L-Glutamate (R00734, EC 2.6.1.1). Catalysed by aspartate aminotransferase: BIP78_0487.
* Dimethylallyl diphosphate <=> tRNA containing 6-isopentenyladenosine. Dimethylallyl diphosphate + tRNA adenine <=> Diphosphate + tRNA containing 6-isopentenyladenosine (R01122, EC 2.5.1.75). Catalysed by tRNA dimethylallyltransferase: BIP78_0940.
* Dimethylallyl diphosphate <=> 1-Hydroxy-2-methyl-2-butenyl 4-diphosphate. Dimethylallyl diphosphate + 2 Oxidized ferredoxin + H2O <=> 1-Hydroxy-2-methyl-2-butenyl 4-diphosphate + 2 Reduced ferredoxin + 2 H+ (R08210, EC 1.17.7.4). Catalysed by 4-hydroxy-3-methylbut-2-en-1-yl diphosphate reductase: BIP78_1401.
* Menaquinone <=> Menaquinol. Menaquinone + H+ + NADH <=> Menaquinol + NAD+ (R02964, EC 1.6.5.2). Catalysed by NAD(P)H dehydrogenase (quinone): BIP78_0895.
* Phylloquinol <=> Phylloquinone. Phylloquinone + NADH + H+ <=> Phylloquinol + NAD+ (R03816, EC 1.6.5.2). Catalysed by NAD(P)H dehydrogenase (quinone): BIP78_0895.
* 2-Oxoglutarate <=> Succinyl-CoA. 2 Reduced ferredoxin + Succinyl-CoA + CO2 + 2 H+ <=> 2 Oxidized ferredoxin + 2-Oxoglutarate + CoA (R01197, EC 1.2.7.11, 1.2.7.3). Catalysed by 2-oxoglutarate/2-oxoacid ferredoxin oxidoreductase subunit alpha: BIP78_0143, BIP78_0190, BIP78_1132, BIP78_1369; 2-oxoglutarate/2-oxoacid ferredoxin oxidoreductase subunit beta: BIP78_0141, BIP78_0191, BIP78_1131, BIP78_1370; 2-oxoglutarate ferredoxin oxidoreductase subunit delta: BIP78_0144, BIP78_1368; 2-oxoglutarate ferredoxin oxidoreductase subunit gamma: BIP78_0156, BIP78_1130, BIP78_1372.
* 2-Oxoglutarate <=> Succinyl-CoA. 2-Oxoglutarate + CoA + NAD+ <=> Succinyl-CoA + CO2 + NADH + H+ (R08549, EC 1.2.1.105). Catalysed by dihydrolipoyl dehydrogenase: BIP78_1474.
* 3-Phospho-D-glycerate <=> 3-Phosphonooxypyruvate. 3-Phospho-D-glycerate + NAD+ <=> 3-Phosphonooxypyruvate + NADH + H+ (R01513, EC 1.1.1.95). Catalysed by D-3-phosphoglycerate dehydrogenase / 2-oxoglutarate reductase: BIP78_1168.
* L-Serine <=> Pyruvate. L-Serine <=> Pyruvate + Ammonia (R00220, EC 4.3.1.17). Catalysed by L-serine dehydratase: BIP78_1412.
* L-Serine <=> O-Phospho-L-serine. O-Phospho-L-serine + H2O <=> L-Serine + Orthophosphate (R00582, EC 3.1.3.3). Catalysed by phosphoserine phosphatase: BIP78_0276.
* 2-Phospho-D-glycerate <=> Phosphoenolpyruvate. 2-Phospho-D-glycerate <=> Phosphoenolpyruvate + H2O (R00658, EC 4.2.1.11). Catalysed by enolase 1/2/3: BIP78_0761.
* 2-Phospho-D-glycerate <=> 3-Phospho-D-glycerate (R01518, EC 5.4.2.12). Catalysed by 2,3-bisphosphoglycerate-independent phosphoglycerate mutase: BIP78_1110.
* Ammonia <=> Carbamoyl phosphate. ATP + Ammonia + HCO3- <=> ADP + Carbamoyl phosphate + H2O (R00150, EC 2.7.2.2). Catalysed by carbamate kinase: BIP78_0905.
* ATP + Glycerol <=> ADP + sn-Glycerol 3-phosphate (R00847, EC 2.7.1.30). Catalysed by glycerol kinase: BIP78_1455.
* ADP <=> ATP. ATP + H2O <=> ADP + Orthophosphate (R00086, EC 3.6.1.15). Catalysed by nucleoside-triphosphatase: BIP78_0873.
* Links 1-Acylglycerol and Glycerol. 1-Acylglycerol + H2O <=> Glycerol + Fatty acid (R01351, EC 3.1.1.23). Catalysed by acylglycerol lipase: BIP78_1001.
* Phosphatidate <=> CDP-diacylglycerol. CTP + Phosphatidate <=> Diphosphate + CDP-diacylglycerol (R01799, EC 2.7.7.41). Catalysed by phosphatidate cytidylyltransferase: BIP78_0710.
* Phosphatidate <=> 1-Acyl-sn-glycerol 3-phosphate. Phosphatidate + CoA <=> 1-Acyl-sn-glycerol 3-phosphate + Acyl-CoA (R02241, EC 2.3.1.51). Catalysed by 1-acyl-sn-glycerol-3-phosphate acyltransferase: BIP78_0612.
* ADP <=> ATP. ATP + NDP <=> ADP + Nucleoside triphosphate (R00331, EC 2.7.4.6). Catalysed by nucleoside-diphosphate kinase: BIP78_0707.
* S-Adenosylmethioninamine + Putrescine <=> Spermidine. S-Adenosylmethioninamine + Putrescine <=> 5'-Methylthioadenosine + Spermidine (R01920, EC 2.5.1.16). Catalysed by spermidine synthase: BIP78_1091.
* sn-Glycerol 3-phosphate <=> 1-Acyl-sn-glycerol 3-phosphate. Acyl phosphate + sn-Glycerol 3-phosphate <=> 1-Acyl-sn-glycerol 3-phosphate + Orthophosphate (R12241, EC 2.3.1.275). Catalysed by acyl phosphate:glycerol-3-phosphate acyltransferase: BIP78_0403, BIP78_1021.
* D-Ribulose 5-phosphate <=> D-Xylulose 5-phosphate (R01529, EC 5.1.3.1). Catalysed by ribulose-phosphate 3-epimerase: BIP78_1586.
* D-Fructose 6-phosphate <=> D-Fructose 1,6-bisphosphate. ATP + D-Fructose 6-phosphate <=> ADP + D-Fructose 1,6-bisphosphate (R00756, EC 2.7.1.11). Catalysed by 6-phosphofructokinase 1: BIP78_0547; ATP-dependent phosphofructokinase / diphosphate-dependent phosphofructokinase: BIP78_0947.
* D-Fructose 1,6-bisphosphate <=> Glycerone phosphate + D-Glyceraldehyde 3-phosphate (R01068, EC 4.1.2.13). Catalysed by fructose 1,6-bisphosphate aldolase/phosphatase: BIP78_0091; fructose-bisphosphate aldolase, class II: BIP78_0946.
* D-Glyceraldehyde 3-phosphate <=> Glycerone phosphate (R01015, EC 5.3.1.1). Catalysed by triosephosphate isomerase (TIM): BIP78_1204.
* D-Glyceraldehyde 3-phosphate <=> 3-Phospho-D-glyceroyl phosphate. D-Glyceraldehyde 3-phosphate + Orthophosphate + NAD+ <=> 3-Phospho-D-glyceroyl phosphate + NADH + H+ (R01061, EC 1.2.1.12). Catalysed by glyceraldehyde 3-phosphate dehydrogenase (phosphorylating): BIP78_0935.
* D-Glyceraldehyde 3-phosphate + D-Fructose 6-phosphate <=> D-Erythrose 4-phosphate + D-Xylulose 5-phosphate. D-Fructose 6-phosphate + D-Glyceraldehyde 3-phosphate <=> D-Erythrose 4-phosphate + D-Xylulose 5-phosphate (R01067, EC 2.2.1.1). Catalysed by transketolase: BIP78_1030.
* D-Glyceraldehyde 3-phosphate + Sedoheptulose 7-phosphate <=> D-Xylulose 5-phosphate + D-Ribose 5-phosphate. Sedoheptulose 7-phosphate + D-Glyceraldehyde 3-phosphate <=> D-Ribose 5-phosphate + D-Xylulose 5-phosphate (R01641, EC 2.2.1.1). Catalysed by transketolase: BIP78_1030.
* D-Ribose 5-phosphate <=> 5-Phospho-alpha-D-ribose 1-diphosphate. ATP + D-Ribose 5-phosphate <=> AMP + 5-Phospho-alpha-D-ribose 1-diphosphate (R01049, EC 2.7.6.1). Catalysed by ribose-phosphate pyrophosphokinase: BIP78_1630.
* D-Ribose 5-phosphate <=> D-Ribulose 5-phosphate (R01056, EC 5.3.1.6). Catalysed by ribose 5-phosphate isomerase A: BIP78_1540.
* D-Glyceraldehyde 3-phosphate + Sedoheptulose 7-phosphate <=> D-Erythrose 4-phosphate + D-Fructose 6-phosphate. Sedoheptulose 7-phosphate + D-Glyceraldehyde 3-phosphate <=> D-Erythrose 4-phosphate + D-Fructose 6-phosphate (R08575, EC 2.2.1.2). Catalysed by transaldolase: BIP78_0288.
* D-Fructose 6-phosphate <=> D-Fructose 1,6-bisphosphate. D-Fructose 1,6-bisphosphate + H2O <=> D-Fructose 6-phosphate + Orthophosphate (R00762, EC 3.1.3.11). Catalysed by fructose 1,6-bisphosphate aldolase/phosphatase: BIP78_0091; fructose-1,6-bisphosphatase II: BIP78_0323.
* D-Fructose 6-phosphate <=> D-Fructose 1,6-bisphosphate. Diphosphate + D-Fructose 6-phosphate <=> Orthophosphate + D-Fructose 1,6-bisphosphate (R00764, EC 2.7.1.90). Catalysed by ATP-dependent phosphofructokinase / diphosphate-dependent phosphofructokinase: BIP78_0947.
* L-2-Aminoadipate <=> 2-Oxoadipate. L-2-Aminoadipate + 2-Oxoglutarate <=> 2-Oxoadipate + L-Glutamate (R01939, EC 2.6.1.39). Catalysed by 2-aminoadipate transaminase: BIP78_0083.
* 2-Oxoadipate <=> Glutaryl-CoA. 2-Oxoadipate + CoA + NAD+ <=> Glutaryl-CoA + CO2 + NADH + H+ (R01933, EC 1.2.1.-). Catalysed by dihydrolipoyl dehydrogenase: BIP78_1474.
* Indole <=> L-Tryptophan. L-Serine + Indole <=> L-Tryptophan + H2O (R00674, EC 4.2.1.20). Catalysed by tryptophan synthase beta chain: BIP78_0054.
* S-Adenosyl-L-methionine <=> S-Adenosylmethioninamine. S-Adenosyl-L-methionine + H+ <=> S-Adenosylmethioninamine + CO2 (R00178, EC 4.1.1.50). Catalysed by S-adenosylmethionine decarboxylase: BIP78_1090.
* L-Arginine <=> Agmatine. L-Arginine <=> Agmatine + CO2 (R00566, EC 4.1.1.19). Catalysed by arginine decarboxylase: BIP78_1088.
* Agmatine <=> Putrescine. Agmatine + H2O <=> Putrescine + Urea (R01157, EC 3.5.3.11). Catalysed by agmatinase: BIP78_1092.
* Isocitrate <=> Oxalosuccinate. Isocitrate + NADP+ <=> Oxalosuccinate + NADPH + H+ (R01899, EC 1.1.1.42). Catalysed by isocitrate dehydrogenase: BIP78_1176.
* Oxalosuccinate <=> 2-Oxoglutarate. Oxalosuccinate <=> 2-Oxoglutarate + CO2 (R00268, EC 1.1.1.42). Catalysed by isocitrate dehydrogenase: BIP78_1176.
* (S)-Malate <=> Fumarate. (S)-Malate <=> Fumarate + H2O (R01082, EC 4.2.1.2). Catalysed by fumarate hydratase subunit alpha: BIP78_0140; fumarate hydratase subunit beta: BIP78_0139.
* alpha-D-Glucose 6-phosphate <=> beta-D-Glucose 6-phosphate (R02739, EC 5.3.1.9). Catalysed by glucose/mannose-6-phosphate isomerase: BIP78_1524.
* alpha-D-Glucose 6-phosphate <=> beta-D-Fructose 6-phosphate (R02740, EC 5.3.1.9). Catalysed by glucose/mannose-6-phosphate isomerase: BIP78_1524.
* alpha-D-Glucose 6-phosphate <=> D-Fructose 6-phosphate (R13199, EC 5.3.1.9). Catalysed by glucose/mannose-6-phosphate isomerase: BIP78_1524.
* D-Glucose 6-phosphate <=> D-Glucose. ATP + D-Glucose <=> ADP + D-Glucose 6-phosphate (R00299, EC 2.7.1.2). Catalysed by glucokinase: BIP78_0644.
* D-Glucose 6-phosphate <=> D-Fructose 6-phosphate (R00771, EC 5.3.1.9). Catalysed by glucose/mannose-6-phosphate isomerase: BIP78_1524.
* D-Glucose 6-phosphate <=> 1D-myo-Inositol 3-phosphate (R07324, EC 5.5.1.4). Catalysed by myo-inositol-1-phosphate synthase: BIP78_0132.
* Starch <=> D-Glucose 1-phosphate. Starch + Orthophosphate <=> Amylose + D-Glucose 1-phosphate (R02111, EC 2.4.1.1). Catalysed by glycogen phosphorylase: BIP78_1011; 4-alpha-glucanotransferase: BIP78_0754.
* Starch <=> Maltose + Dextrin. Starch <=> Dextrin + Maltose (R02112, EC 3.2.1.133). Catalysed by cyclomaltodextrinase / maltogenic alpha-amylase / neopullulanase: BIP78_0452.
* Maltodextrin <=> Maltose. Maltodextrin + H2O <=> Maltose (R11262, EC 3.2.1.133). Catalysed by cyclomaltodextrinase / maltogenic alpha-amylase / neopullulanase: BIP78_0452.
* Succinate <=> Succinyl-CoA. ATP + Succinate + CoA <=> ADP + Orthophosphate + Succinyl-CoA (R00405, EC 6.2.1.5). Catalysed by succinyl-CoA synthetase alpha subunit: BIP78_0361; succinyl-CoA synthetase beta subunit: BIP78_0817.
* L-Threonine <=> Glycine. L-Threonine <=> Glycine + Acetaldehyde (R00751, EC 4.1.2.48). Catalysed by threonine aldolase: BIP78_0507.
* Aminofructose 6-phosphate <=> Iminoerythrose 4-phosphate. Aminofructose 6-phosphate + D-Ribose 5-phosphate <=> Iminoerythrose 4-phosphate + Sedoheptulose 7-phosphate (R06590, EC 2.2.1.1). Catalysed by transketolase: BIP78_1030.
* AMP <=> ADP. ATP + AMP <=> 2 ADP (R00127, EC 2.7.4.3). Catalysed by adenylate kinase: BIP78_0688.
* Xanthosine 5'-phosphate <=> Xanthine. Xanthosine 5'-phosphate + Diphosphate <=> Xanthine + 5-Phospho-alpha-D-ribose 1-diphosphate (R02142, EC 2.4.2.22, 2.4.2.8). Catalysed by hypoxanthine phosphoribosyltransferase: BIP78_0377; xanthine phosphoribosyltransferase: BIP78_0007.
* Xanthosine 5'-phosphate <=> Xanthosine. Xanthosine 5'-phosphate + H2O <=> Xanthosine + Orthophosphate (R02719, EC 3.1.3.5). Catalysed by 5'/3'-nucleotidase: BIP78_0544; 5'-nucleotidase / UDP-sugar diphosphatase: BIP78_1623.
* Xanthosine <=> Xanthine. Xanthosine + Orthophosphate <=> Xanthine + alpha-D-Ribose 1-phosphate (R02297, EC 2.4.2.1). Catalysed by purine-nucleoside phosphorylase: BIP78_1624.
* L-Asparagine <=> L-Aspartate. ATP + L-Aspartate + L-Glutamine + H2O <=> AMP + Diphosphate + L-Asparagine + L-Glutamate (R00578, EC 6.3.5.4). Catalysed by asparagine synthase (glutamine-hydrolysing): BIP78_0550.
* beta-D-Glucose <=> beta-D-Glucose 6-phosphate. ATP + beta-D-Glucose <=> ADP + beta-D-Glucose 6-phosphate (R01600, EC 2.7.1.2). Catalysed by glucokinase: BIP78_0644.
* alpha-D-Glucose <=> alpha-D-Glucose 6-phosphate. ATP + alpha-D-Glucose <=> ADP + alpha-D-Glucose 6-phosphate (R01786, EC 2.7.1.2). Catalysed by glucokinase: BIP78_0644.
* 1-(5'-Phosphoribosyl)-5-amino-4-(N-succinocarboxamide)-imidazole <=> 1-(5'-Phosphoribosyl)-5-amino-4-imidazolecarboxamide. 1-(5'-Phosphoribosyl)-5-amino-4-(N-succinocarboxamide)-imidazole <=> Fumarate + 1-(5'-Phosphoribosyl)-5-amino-4-imidazolecarboxamide (R04559, EC 4.3.2.2). Catalysed by adenylosuccinate lyase: BIP78_1032.
* Diplopterol <=> Squalene. Squalene + H2O <=> Diplopterol (R07323, EC 4.2.1.129). Catalysed by squalene-hopene/tetraprenyl-beta-curcumene cyclase: BIP78_1402.
* UDP-glucose <=> alpha,alpha'-Trehalose 6-phosphate. UDP-glucose + alpha-D-Glucose 6-phosphate <=> UDP + alpha,alpha'-Trehalose 6-phosphate (R02737, EC 2.4.1.15). Catalysed by trehalose 6-phosphate synthase/phosphatase: BIP78_1067.
* alpha,alpha'-Trehalose 6-phosphate <=> alpha,alpha-Trehalose. alpha,alpha'-Trehalose 6-phosphate + H2O <=> alpha,alpha-Trehalose + Orthophosphate (R02778, EC 3.1.3.12). Catalysed by trehalose 6-phosphate synthase/phosphatase: BIP78_1067.
* Enzyme N6-(dihydrolipoyl)lysine + NAD+ <=> Enzyme N6-(lipoyl)lysine + NADH + H+ (R07618, EC 1.8.1.4). Catalysed by dihydrolipoyl dehydrogenase: BIP78_1474.

## Other genes on the map
* BIP78_0956: Pyruvate,phosphate dikinase [K01006; EC 2.7.9.1]
* BIP78_1049: Phosphate:acyl-ACP acyltransferase PlsX [K03621; EC 2.3.1.274]
* BIP78_0192: Peptidase C45, acyl-coenzyme A:6-aminopenicillanic acid acyl-transferase [K19200]

This pathway is Biosynthesis of secondary metabolites - Candidatus Bipolaricaulis sibiricus.
KEGG pathway bih01110
Class: Pathway map

## Modules complete in this genome
* Cysteine biosynthesis, serine => cysteine (M00021)
* Riboflavin biosynthesis, plants and bacteria, GTP => riboflavin/FMN/FAD (M00125)

## Related pathways
* Glycolysis / Gluconeogenesis; Citrate cycle (TCA cycle); Pentose phosphate pathway; Ubiquinone and other terpenoid-quinone biosynthesis; Arginine biosynthesis; Purine metabolism; Alanine, aspartate and glutamate metabolism; Glycine, serine and threonine metabolism; Cysteine and methionine metabolism; Valine, leucine and isoleucine degradation; Lysine biosynthesis; Histidine metabolism; Tryptophan metabolism; Phenylalanine, tyrosine and tryptophan biosynthesis; Starch and sucrose metabolism; Streptomycin biosynthesis; Glycerolipid metabolism; Glycerophospholipid metabolism; Glyoxylate and dicarboxylate metabolism; Butanoate metabolism; Riboflavin metabolism; Pantothenate and CoA biosynthesis; Porphyrin metabolism; Terpenoid backbone biosynthesis; Sesquiterpenoid and triterpenoid biosynthesis
